Lactobacillus paucivorans strain DSM 22467 (Tjmoutinho/Lactobacillus): Ubiquinone and other terpenoid-quinone biosynthesis
Organism: Levilactobacillus paucivorans
7 reactions and 1 gene.
The model file names no subsystems; reactions are grouped by the subsystem or pathway that their identifiers have in BiGG, VMH, KEGG or MetaCyc, so a group may be only a fragment of its pathway.

1. L-Tyrosine:2-oxoglutarate aminotransferase (rxn00527_c), EC 2.6.1.1, 2.6.1.5, 2.6.1.57
   2-Oxoglutarate + L-Tyrosine ⇌ L-Glutamate + p-hydroxyphenylpyruvate  (cytosol)
   Genes: 616990_._3_._peg_._1446

2. rxn03397_c, EC 2.1.1.201
   S-Adenosyl-L-methionine + 2-Octaprenyl-6-methoxy-1,4-benzoquinone → S-Adenosyl-homocysteine + H+ + 2-Octaprenyl-3-methyl-6-methoxy-1,4-benzoquinone  (cytosol)

3. 2-Octaprenyl-3-methyl-6-methoxy-1,4-benzoquinone ,NADPH2:oxygen oxidoreductase (rxn04139_c), EC 1.14.13.-
   NADPH + O2 + H+ + 2-Octaprenyl-3-methyl-6-methoxy-1,4-benzoquinone → H2O + NADP + 2-Octaprenyl-3-methyl-5-hydroxy-6-methoxy-1,4-benzoquinone  (cytosol)

4. 3-demethylubiquinone-9 3-o-methyltransferase (rxn11946_c), EC 2.1.1.64
   S-Adenosyl-L-methionine + 2-Octaprenyl-3-methyl-5-hydroxy-6-methoxy-1,4-benzoquinone → S-Adenosyl-homocysteine + H+ + Ubiquinone-8  (cytosol)

5. S-adenosyl-L-methionine:3-(all-trans-octaprenyl)benzene-1,2-diol 2-O-methyltransferase (rxn03395_c), EC 2.1.1.222
   S-Adenosyl-L-methionine + 2-Octaprenyl-6-hydroxyphenol → S-Adenosyl-homocysteine + H+ + 2-Octaprenyl-6-methoxyphenol  (cytosol)

6. all-trans-octaprenyl-diphosphate:4-hydroxybenzoate 3-octaprenyltransferase (rxn03893_c), EC 2.5.1.-, 2.5.1.39
   4-Hydroxybenzoate + Farnesylfarnesylgeraniol → PPi + H+ + 3-Octaprenyl-4-hydroxybenzoate  (cytosol)

7. 3-octaprenyl-4-hydroxybenzoate carboxy-lyase (rxn03393_c), EC 4.1.1.-
   H+ + 3-Octaprenyl-4-hydroxybenzoate → CO2 + 2-Octaprenylphenol  (cytosol)